# Cardiolipin Biosynthesis CL(22:6(4Z,7Z,10Z,13Z,16Z,19Z)/18:0/22:6(4Z,7Z,10Z,13Z,16Z,19Z)/20:4(5Z,8Z,11Z,14Z)) (SMP0080376, PW081392)

Organism: Bos taurus
Category: Metabolite Pathway / Metabolic
Propagated by homology from SMP0030180

## Description
Cardiolipin (CL) is an important component of the inner mitochondrial membrane where it constitutes about 20% of the total lipid composition. It is essential for the optimal function of numerous enzymes that are involved in mitochondrial energy metabolism. (Wikipedia) Cardiolipin biosynthesis occurs mainly in the mitochondria, but there also exists an alternative synthesis route for CDP-diacylglycerol that takes place in the endoplasmic reticulum. This second route may supplement this pathway. All membrane-localized enzymes are coloured dark green in the image. First, dihydroxyacetone phosphate (or glycerone phosphate) from glycolysis is used by the cytosolic enzyme glycerol-3-phosphate dehydrogenase [NAD(+)] to synthesize sn-glycerol 3-phosphate. Second, the mitochondrial outer membrane enzyme glycerol-3-phosphate acyltransferase esterifies an acyl-group to the sn-1 position of sn-glycerol 3-phosphate to form 1-acyl-sn-glycerol 3-phosphate (lysophosphatidic acid or LPA). Third, the enzyme 1-acyl-sn-glycerol-3-phosphate acyltransferase converts LPA into phosphatidic acid (PA or 1,2-diacyl-sn-glycerol 3-phosphate) by esterifying an acyl-group to the sn-2 position of the glycerol backbone. PA is then transferred to the inner mitochondrial membrane to continue cardiolipin synthesis. Fourth, magnesium-dependent phosphatidate cytidylyltransferase catalyzes the conversion of PA into CDP-diacylglycerol. Fifth, CDP-diacylglycerol--glycerol-3-phosphate 3-phosphatidyltransferase synthesizes phosphatidylglycerophosphate (PGP). Sixth, phosphatidylglycerophosphatase and protein-tyrosine phosphatase dephosphorylates PGP to form phosphatidylglycerol (PG). Last, cardiolipin synthase catalyzes the synthesis of cardiolipin by transferring a phosphatidyl group from a second CDP-diacylglycerol to PG. It requires a divalent metal cation cofactor.

## Proteins
Glycerol-3-phosphate dehydrogenase [NAD(+)], cytoplasmic (GPD1, Q5EA88); Phosphatidate cytidylyltransferase 2 (CDS2, A0JNC1); Dihydroxyacetone phosphate acyltransferase (GNPAT, A4IF87); CDP-diacylglycerol--glycerol-3-phosphate 3-phosphatidyltransferase, mitochondrial (PGS1, Q2KJ28); CRLS1 protein (CRLS1, A5PJS7); Protein tyrosine phosphatase, mitochondrial 1 (PTPMT1, Q2NKZ7); 1-acyl-sn-glycerol-3-phosphate acyltransferase delta (AGPAT4, Q5E9R2)

## Metabolites
CDP-DG(22:6(4Z,7Z,10Z,13Z,16Z,19Z)/18:0); CDP-DG(22:6(4Z,7Z,10Z,13Z,16Z,19Z)/20:4(5Z,8Z,11Z,14Z)); CL(22:6(4Z,7Z,10Z,13Z,16Z,19Z)/18:0/22:6(4Z,7Z,10Z,13Z,16Z,19Z)/20:4(5Z,8Z,11Z,14Z)); Coenzyme A; Cytidine monophosphate; Cytidine triphosphate; Dihydroxyacetone phosphate; Docosahexaenoyl-CoA; Glycerol 3-phosphate; Hydrogen Ion; LPA(22:6(4Z,7Z,10Z,13Z,16Z,19Z)/0:0); NAD; NADH; PA(22:6(4Z,7Z,10Z,13Z,16Z,19Z)/18:0); PG(22:6(4Z,7Z,10Z,13Z,16Z,19Z)/18:0); PGP(22:6(4Z,7Z,10Z,13Z,16Z,19Z)/18:0); Phosphate; Pyrophosphate; Stearoyl-CoA; Water

## Reactions and transport
1. NADH + Dihydroxyacetone phosphate + Hydrogen Ion => NAD + Glycerol 3-phosphate; catalysed by Glycerol-3-phosphate dehydrogenase [NAD(+)], cytoplasmic (GPD1)
2. Docosahexaenoyl-CoA + Glycerol 3-phosphate => Coenzyme A + LPA(22:6(4Z,7Z,10Z,13Z,16Z,19Z)/0:0); catalysed by Dihydroxyacetone phosphate acyltransferase (GNPAT)
3. Stearoyl-CoA + LPA(22:6(4Z,7Z,10Z,13Z,16Z,19Z)/0:0) => Coenzyme A + PA(22:6(4Z,7Z,10Z,13Z,16Z,19Z)/18:0); catalysed by 1-acyl-sn-glycerol-3-phosphate acyltransferase delta (AGPAT4)
4. Transport: PA(22:6(4Z,7Z,10Z,13Z,16Z,19Z)/18:0) [Mitochondrial Outer Membrane] => PA(22:6(4Z,7Z,10Z,13Z,16Z,19Z)/18:0) [Mitochondrial Inner Membrane]
5. Cytidine triphosphate + PA(22:6(4Z,7Z,10Z,13Z,16Z,19Z)/18:0) => Pyrophosphate + CDP-DG(22:6(4Z,7Z,10Z,13Z,16Z,19Z)/18:0); catalysed by Phosphatidate cytidylyltransferase 2 (CDS2); EC 2.7.7.41
6. Glycerol 3-phosphate + CDP-DG(22:6(4Z,7Z,10Z,13Z,16Z,19Z)/18:0) => Cytidine monophosphate + PGP(22:6(4Z,7Z,10Z,13Z,16Z,19Z)/18:0); catalysed by CDP-diacylglycerol--glycerol-3-phosphate 3-phosphatidyltransferase, mitochondrial (PGS1); EC 2.7.8.5
7. Water + PGP(22:6(4Z,7Z,10Z,13Z,16Z,19Z)/18:0) => PG(22:6(4Z,7Z,10Z,13Z,16Z,19Z)/18:0) + Phosphate; catalysed by Protein tyrosine phosphatase, mitochondrial 1 (PTPMT1)
8. PG(22:6(4Z,7Z,10Z,13Z,16Z,19Z)/18:0) + CDP-DG(22:6(4Z,7Z,10Z,13Z,16Z,19Z)/20:4(5Z,8Z,11Z,14Z)) => Cytidine monophosphate + CL(22:6(4Z,7Z,10Z,13Z,16Z,19Z)/18:0/22:6(4Z,7Z,10Z,13Z,16Z,19Z)/20:4(5Z,8Z,11Z,14Z)); catalysed by CRLS1 protein (CRLS1)

## Linked pathways
Glycolysis via Dihydroxyacetone phosphate

## References
PMID 22409430, PMID 16305752, PMID 19393038